Fusobacterium nucleatum subsp. vincentii 4_1_13 (gabrielatof/MCF7-Fn-MetabolicModel): Pyrimidine synthesis
Organism: Fusobacterium nucleatum
11 reactions and 15 genes.

reaction | equation | compartment | EC | gene rule | PMID
CBPS: Carbamoyl-Phosphate Synthase (Glutamine-Hydrolysing) | 2 ATP + L-glutamine + Water + Bicarbonate → 2 ADP + Carbamoyl phosphate + L-glutamate(1-) + 2 proton + hydrogenphosphate | cytoplasm | 6.3.5.5 | 469606.3.peg.2087 and 469606.3.peg.2088 | -
ASPCT: aspartate carbamoyltransferase | L-aspartate(1-) + Carbamoyl phosphate → N-Carbamoyl-L-aspartate + proton + hydrogenphosphate | cytoplasm | 2.1.3.2 | 469606.3.peg.2091 | -
DHORTS: Dihydroorotase | (S)-dihydroorotate + Water ⇌ N-Carbamoyl-L-aspartate + proton | cytoplasm | 3.5.2.3 | 469606.3.peg.2089 | -
CTPS2: CTP Synthase (Glutamine) | ATP + L-glutamine + Water + UTP → ADP + CTP + L-glutamate(1-) + 2 proton + hydrogenphosphate | cytoplasm | 6.3.4.2 | - | -
DHORD2: dihydoorotic acid dehydrogenase (quinone8) | (S)-dihydroorotate + Ubiquinone-8 → Orotate + Ubiquinol-8 | cytoplasm | - | 469606.3.peg.2085 and 469606.3.peg.2086 | -
OROTPT: Orotidine-5-phosphate pyrophosphate phosphoribosyltransferase | Orotate + 5-Phospho-alpha-D-ribose 1-diphosphate → Orotidine 5-phosphate + Diphosphate | cytoplasm | - | 469606.3.peg.2083 | -
OMPDC: Orotidine-5-Phosphate Decarboxylase | proton + Orotidine 5-phosphate → carbon dioxide + UMP | cytoplasm | 4.1.1.23 | 469606.3.peg.2084 | -
DHORD5: dihydroorotic acid (menaquinone-8) | (S)-dihydroorotate + Menaquinone 8 → Menaquinol 8 + Orotate | cytoplasm | - | 469606.3.peg.2085 and 469606.3.peg.2086 | -
DHORDfum: Fumarate dependent DHORD | (S)-dihydroorotate + Fumarate → Orotate + Succinate | cytoplasm | 1.3.98.1 | - | -
DHORDi: (S)-Dihydroorotateoxygen oxidoreductase | (S)-dihydroorotate + O2 → Hydrogen peroxide + Orotate | cytoplasm | 1.3.99.11 | 469606.3.peg.2085 and 469606.3.peg.2086 | -
YUMPS: yUMP synthetase | alpha-D-Ribose 5-phosphate + uracil ⇌ Water + Pseudouridine 5-phosphate | cytoplasm | - | (469606.3.peg.1078 and 469606.3.peg.1431 and 469606.3.peg.2144) or (469606.3.peg.1078 and 469606.3.peg.1431 and 469606.3.peg.235) or (469606.3.peg.1116 and 469606.3.peg.1431 and 469606.3.peg.2144) or (469606.3.peg.1116 and 469606.3.peg.1431 and 469606.3.peg.235) or (469606.3.peg.1648 and 469606.3.peg.246) | -